Nicotinate and nicotinamide metabolism in an organism or community that the file does not name
Subsystem of SRR9220656.asm1 (Gibbons-Lab/2021_microbiome_course_data), a genome-scale metabolic model of an organism or community that the file does not name. It holds 3 reactions and 2 genes.
The model file names no subsystems; reactions are grouped by the subsystem or pathway that their identifiers have in BiGG, VMH, KEGG or MetaCyc, so a group may be only a fragment of its pathway.

1. L-aspartate oxidase, EC 1.4.1.21
   L-Aspartate + NAD+ => 2 H+ + Iminoaspartate + NADH  (cytosol)
   Genes: k141_1_126
   Rhea 42440, 42441; KEGG R07410; MetaNetX MNXR96089

2. L-aspartate oxidase, EC 1.4.1.21
   L-Aspartate + NADP+ => 2 H+ + Iminoaspartate + NADPH  (cytosol)
   Genes: k141_1_126
   Rhea 42444, 42445; KEGG R07407; MetaNetX MNXR96090

3. NAPRTase (rev), EC 2.4.2.11
   H+ + Nicotinate + 5-Phospho-alpha-D-ribose 1-diphosphate <=> Nicotinate D-ribonucleotide + Diphosphate  (cytosol)
   Genes: k141_194_133
   Rhea 13393, 13394; MetaNetX MNXR101910